One subsystem of EMBL GEMs Numidum massiliense mt3, a genome-scale metabolic model of Numidum massiliense mt3: 106 reactions and 88 genes.
The model file names no subsystems; reactions are grouped by the subsystem or pathway that their identifiers have in BiGG, VMH, KEGG or MetaCyc, so a group may be only a fragment of its pathway.

1. 4-amino-4-deoxychorismate synthase, EC 2.6.1.85
   Chorismate + L-Glutamine => 4-amino-4-deoxychorismate + L-Glutamate  (cytosol)
   Genes: WP_074011146.1

2. 4-aminobenzoate synthase, EC 4.1.3.38
   4-amino-4-deoxychorismate => 4-Aminobenzoate + H+ + Pyruvate  (cytosol)
   Genes: WP_074011057.1 or WP_074011146.1

3. Dihydropteroate synthase, EC 2.5.1.15
   4-Aminobenzoate + 6-hydroxymethyl-dihydropterin pyrophosphate => Dihydropteroate + Diphosphate  (cytosol)
   Genes: WP_082416068.1

4. Dihydrofolate synthase, EC 6.3.2.17
   ATP + Dihydropteroate + L-Glutamate => ADP + 7,8-Dihydrofolate + H+ + Phosphate  (cytosol)
   Genes: WP_054949021.1 or WP_054950285.1

5. Dihydrofolate reductase, EC 1.5.1.3
   7,8-Dihydrofolate + H+ + NADPH <=> NADP+ + 5,6,7,8-Tetrahydrofolate  (cytosol)
   Genes: WP_054951650.1

6. 1-deoxy-D-xylulose 5-phosphate synthase, EC 2.2.1.7
   Glyceraldehyde 3-phosphate + H+ + Pyruvate => CO2 + 1-deoxy-D-xylulose 5-phosphate  (cytosol)
   Genes: WP_054949520.1

7. 1-deoxy-D-xylulose reductoisomerase, EC 1.1.1.267
   1-deoxy-D-xylulose 5-phosphate + H+ + NADPH => 2-C-methyl-D-erythritol 4-phosphate + NADP+  (cytosol)
   Genes: WP_054949873.1

8. 2-C-methyl-D-erythritol 4-phosphate cytidylyltransferase, EC 2.7.7.60
   2-C-methyl-D-erythritol 4-phosphate + CTP + H+ => 4-(cytidine 5'-diphospho)-2-C-methyl-D-erythritol + Diphosphate  (cytosol)
   Genes: WP_054948785.1 or WP_054951678.1

9. 4-(cytidine 5'-diphospho)-2-C-methyl-D-erythritol kinase, EC 2.7.1.148
   4-(cytidine 5'-diphospho)-2-C-methyl-D-erythritol + ATP => 2-phospho-4-(cytidine 5'-diphospho)-2-C-methyl-D-erythritol + ADP + H+  (cytosol)
   Genes: WP_054951059.1

10. 2-C-methyl-D-erythritol 2,4-cyclodiphosphate synthase, EC 4.6.1.12
   2-phospho-4-(cytidine 5'-diphospho)-2-C-methyl-D-erythritol => 2-C-methyl-D-erythritol 2,4-cyclodiphosphate + CMP  (cytosol)
   Genes: WP_054951022.1

11. 2C-methyl-D-erythritol 2,4 cyclodiphosphate dehydratase
   2-C-methyl-D-erythritol 2,4-cyclodiphosphate + NADH => 1-hydroxy-2-methyl-2-(E)-butenyl 4-diphosphate + H2O + NAD+  (cytosol)
   Genes: WP_054950509.1

12. 1-hydroxy-2-methyl-2-(E)-butenyl 4-diphosphate reductase (dmpp), EC 1.17.1.2
   H+ + 1-hydroxy-2-methyl-2-(E)-butenyl 4-diphosphate + NADH => Dimethylallyl diphosphate + H2O + NAD+  (cytosol)
   Genes: WP_054949588.1 or WP_054951306.1

13. Dimethylallyltranstransferase, EC 2.5.1.1
   Dimethylallyl diphosphate + Isopentenyl diphosphate => Geranyl diphosphate + Diphosphate  (cytosol)
   Genes: WP_054949518.1

14. Geranyltranstransferase, EC 2.5.1.10
   Geranyl diphosphate + Isopentenyl diphosphate => Farnesyl diphosphate + Diphosphate  (cytosol)
   Genes: WP_054949518.1

15. Octaprenyl pyrophosphate synthase, EC 2.5.1.90
   Farnesyl diphosphate + 5 Isopentenyl diphosphate => All-trans-Octaprenyl diphosphate + 5 Diphosphate  (cytosol)

16. 1,4-dihydroxy-2-naphthoate octaprenyltransferase
   1,4-Dihydroxy-2-naphthoate + All-trans-Octaprenyl diphosphate => 2-Demethylmenaquinone 8 + CO2 + H+ + Diphosphate  (cytosol)

17. S-adenosylmethione:2-demethylmenaquinone methyltransferase
   2-Demethylmenaquinone 8 + S-Adenosyl-L-methionine => S-Adenosyl-L-homocysteine + H+ + Menaquinone 8  (cytosol)
   Genes: WP_054949493.1

18. 1,4-dihydroxy-2-naphthoate octaprenyltransferase, EC 2.5.1.74
   1,4-Dihydroxy-2-naphthoate + H+ + All-trans-Octaprenyl diphosphate => 2-Demethylmenaquinol 8 + CO2 + Diphosphate  (cytosol)

19. S-adenosylmethione:2-demthylmenaquinole methyltransferase (menaquinone 8), EC 2.1.1.163
   2-Demethylmenaquinol 8 + S-Adenosyl-L-methionine => S-Adenosyl-L-homocysteine + H+ + Menaquinol 8  (cytosol)
   Genes: WP_054949493.1 or WP_054951415.1

20. Isopentenyl-diphosphate D-isomerase, EC 5.3.3.2
   Isopentenyl diphosphate <=> Dimethylallyl diphosphate  (cytosol)
   Genes: WP_054950371.1

21. 1-hydroxy-2-methyl-2-(E)-butenyl 4-diphosphate reductase (ipdp), EC 1.17.1.2
   H+ + 1-hydroxy-2-methyl-2-(E)-butenyl 4-diphosphate + NADH => H2O + Isopentenyl diphosphate + NAD+  (cytosol)
   Genes: WP_054949588.1 or WP_054951306.1

22. Pyridoxine 5'-phosphate synthase
   1-deoxy-D-xylulose 5-phosphate + NAD+ + O-Phospho-4-hydroxy-L-threonine => CO2 + H+ + 2 H2O + NADH + Pyridoxine 5'-phosphate + Phosphate  (cytosol)

23. Pyridoxine 5'-phosphate oxidase, EC 1.4.3.5
   O2 + Pyridoxine 5'-phosphate => Hydrogen peroxide + Pyridoxal 5'-phosphate  (cytosol)
   Genes: WP_054950909.1

24. Alanine transaminase
   L-Alanine + Pyridoxal 5'-phosphate => Pyridoxamine 5'-phosphate + Pyruvate  (cytosol)

25. Hypothetical enyme, EC 3.1.3.74
   H2O + Pyridoxamine 5'-phosphate => Phosphate + Pyridoxamine  (cytosol)
   Genes: WP_054948553.1

26. Pyridoxamine kinase, EC 2.7.1.35
   ATP + Pyridoxamine => ADP + H+ + Pyridoxamine 5'-phosphate  (cytosol)

27. Pyridoxamine 5'-phosphate oxidase, EC 1.4.3.5
   H2O + O2 + Pyridoxamine 5'-phosphate => Hydrogen peroxide + Ammonium + Pyridoxal 5'-phosphate  (cytosol)
   Genes: WP_054950909.1

28. Glutamyl-tRNA synthetase, EC 6.1.1.24
   ATP + L-Glutamate + TRNA (Glu) => AMP + L-Glutamyl-tRNA(Glu) + Diphosphate  (cytosol)
   Genes: WP_054951021.1

29. Glutamyl-tRNA reductase, EC 1.2.1.70
   L-Glutamyl-tRNA(Glu) + H+ + NADPH => L-Glutamate 1-semialdehyde + NADP+ + TRNA (Glu)  (cytosol)
   Genes: WP_054948999.1

30. Glutamate-1-semialdehyde aminotransferase, EC 5.4.3.8
   L-Glutamate 1-semialdehyde <=> 5-Amino-4-oxopentanoate  (cytosol)
   Genes: WP_054949004.1 or WP_054950158.1

31. Porphobilinogen synthase, EC 4.2.1.24
   2 5-Amino-4-oxopentanoate => H+ + 2 H2O + Porphobilinogen  (cytosol)
   Genes: WP_054949003.1

32. Hydroxymethylbilane synthase, EC 4.3.1.8
   H2O + 4 Porphobilinogen => Hydroxymethylbilane + 4 Ammonium  (cytosol)
   Genes: WP_054949001.1

33. Uroporphyrinogen-III synthase, EC 4.2.1.75
   Hydroxymethylbilane => H2O + Uroporphyrinogen III  (cytosol)
   Genes: WP_054949002.1

34. Uroporphyrinogen methyltransferase, EC 2.1.1.107
   2 S-Adenosyl-L-methionine + Uroporphyrinogen III => 2 S-Adenosyl-L-homocysteine + Dihydrosirohydrochlorin + H+  (cytosol)
   Genes: WP_054949002.1 or WP_054951067.1

35. Sirohydrochlorin dehydrogenase (NAD), EC 1.3.1.76
   Dihydrosirohydrochlorin + NAD+ => H+ + NADH + Sirohydrochlorin  (cytosol)
   Genes: WP_054951067.1

36. Sirohydrochlorin ferrochelatase, EC 4.99.1.4
   Fe2+ + Sirohydrochlorin => 3 H+ + Siroheme  (cytosol)
   Genes: WP_054951067.1

37. Uroporphyrinogen decarboxylase (uroporphyrinogen III), EC 4.1.1.37
   4 H+ + Uroporphyrinogen III => 4 CO2 + Coproporphyrinogen III  (cytosol)
   Genes: WP_054950579.1

38. Coproporphyrinogen oxidase (O2 required), EC 1.3.3.3
   Coproporphyrinogen III + 2 H+ + O2 => 2 CO2 + 2 H2O + Protoporphyrinogen IX  (cytosol)
   Genes: WP_054949173.1 or WP_054950047.1

39. Protoporphyrinogen oxidase (aerobic), EC 1.3.3.4
   1.5 O2 + Protoporphyrinogen IX => 3 H2O + Protoporphyrin  (cytosol)
   Genes: WP_054950581.1 or WP_054951176.1

40. Ferrochelatase, EC 4.99.1.1
   Fe2+ + Protoporphyrin => 2 H+ + Protoheme  (cytosol)

41. O-Phospho-4-hydroxy-L-threonine:2-oxoglutarate aminotransferase, EC 2.6.1.52
   L-Glutamate + 2-Oxo-3-hydroxy-4-phosphobutanoate <=> 2-Oxoglutarate + O-Phospho-4-hydroxy-L-threonine  (cytosol)

42. Aspartate 1-decarboxylase, EC 4.1.1.15
   L-Aspartate + H+ => Beta-Alanine + CO2  (cytosol)
   Genes: WP_054949649.1

43. Pantothenate synthase, EC 6.3.2.1
   Beta-Alanine + ATP + (R)-Pantoate => AMP + H+ + (R)-Pantothenate + Diphosphate  (cytosol)
   Genes: WP_054949648.1

44. Pantothenate kinase, EC 2.7.1.33
   ATP + (R)-Pantothenate => D-4'-Phosphopantothenate + ADP + H+  (cytosol)
   Genes: WP_054950318.1 or WP_054951036.1

45. Phosphopantothenate-cysteine ligase, EC 6.3.2.5
   D-4'-Phosphopantothenate + CTP + L-Cysteine => N-((R)-4-Phosphopantothenoyl)-L-cysteine + CMP + H+ + Diphosphate  (cytosol)
   Genes: WP_054949943.1

46. Phosphopantothenoylcysteine decarboxylase, EC 4.1.1.36
   N-((R)-4-Phosphopantothenoyl)-L-cysteine + H+ => CO2 + Pantetheine 4'-phosphate  (cytosol)
   Genes: WP_054949943.1

47. Pantetheine-phosphate adenylyltransferase, EC 2.7.7.3
   ATP + H+ + Pantetheine 4'-phosphate => Dephospho-CoA + Diphosphate  (cytosol)
   Genes: WP_054949928.1

48. Dephospho-CoA kinase, EC 2.7.1.24
   ATP + Dephospho-CoA => ADP + CoA + H+  (cytosol)
   Genes: WP_054948851.1

49. L-aspartate oxidase, EC 1.4.3.16
   L-Aspartate + O2 => H+ + Hydrogen peroxide + Iminoaspartate  (cytosol)

50. Quinolinate synthase, EC 2.5.1.72
   Dihydroxyacetone phosphate + Iminoaspartate => 2 H2O + Phosphate + Quinolinate  (cytosol)
   Genes: WP_074011047.1

51. Nicotinate-nucleotide diphosphorylase (carboxylating), EC 2.4.2.19
   2 H+ + 5-Phospho-alpha-D-ribose 1-diphosphate + Quinolinate => CO2 + Nicotinate D-ribonucleotide + Diphosphate  (cytosol)
   Genes: WP_054951489.1

52. Biotin synthase, EC 2.8.1.6
   Dethiobiotin + 2 Sulfur <=> Biotin + Hydrogen sulfide  (cytosol)

53. 3,4-Dihydroxy-2-butanone-4-phosphate synthase, EC 4.1.99.12
   D-Ribulose 5-phosphate => 3,4-dihydroxy-2-butanone 4-phosphate + Formate + H+  (cytosol)
   Genes: WP_054949357.1

54. Riboflavin synthase, EC 2.5.1.78
   4-(1-D-Ribitylamino)-5-aminouracil + 3,4-dihydroxy-2-butanone 4-phosphate => 6,7-Dimethyl-8-(1-D-ribityl)lumazine + 2 H2O + Phosphate  (cytosol)
   Genes: WP_054949358.1 or (WP_054949358.1 and WP_054951494.1)

55. Riboflavin synthase, EC 2.5.1.9
   2 6,7-Dimethyl-8-(1-D-ribityl)lumazine => 4-(1-D-Ribitylamino)-5-aminouracil + Riboflavin  (cytosol)
   Genes: WP_054949358.1 or (WP_054949358.1 and WP_054951494.1)

56. Riboflavin kinase, EC 2.7.1.26
   ATP + Riboflavin => ADP + FMN + H+  (cytosol)
   Genes: WP_054949863.1

57. FMN adenylyltransferase, EC 2.7.7.2
   ATP + FMN + H+ => FAD + Diphosphate  (cytosol)
   Genes: WP_054949863.1

58. FMN reductase, EC 1.5.1.42
   FMN + H+ + NADH => Reduced FMN + NAD+  (cytosol)
   Genes: WP_054950474.1

59. Erythrose 4-phosphate dehydrogenase, EC 1.2.1.72
   D-Erythrose 4-phosphate + H2O + NAD+ <=> 4-Phospho-D-erythronate + 2 H+ + NADH  (cytosol)
   Genes: WP_074011029.1

60. Erythronate 4-phosphate (4per) dehydrogenase, EC 1.1.1.290
   4-Phospho-D-erythronate + NAD+ <=> H+ + NADH + 2-Oxo-3-hydroxy-4-phosphobutanoate  (cytosol)
   Genes: WP_054949575.1

61. Glutathione oxidoreductase, EC 1.8.1.7
   Oxidized glutathione + H+ + NADPH <=> 2 Reduced glutathione + NADP+  (cytosol)

62. Glutathione hydralase (periplasmic), EC 3.4.19, 3.4.19.13
   Reduced glutathione + H2O => Cys-Gly + L-Glutamate  (periplasm)
   Genes: WP_054948671.1

63. GTP cyclohydrolase I, EC 3.5.4.16
   GTP + H2O => 2-Amino-4-hydroxy-6-(erythro-1,2,3-trihydroxypropyl)dihydropteridine triphosphate + Formate + H+  (cytosol)
   Genes: WP_054949598.1 or WP_054950740.1

64. Dihydroneopterin triphosphate pyrophosphatase, EC 3.6.1.67
   2-Amino-4-hydroxy-6-(erythro-1,2,3-trihydroxypropyl)dihydropteridine triphosphate + H2O => Dihydroneopterin monophosphate + H+ + Diphosphate  (cytosol)
   Genes: WP_054949623.1 or WP_054950297.1 or WP_054951692.1

65. Dihydroneopterin monophosphate dephosphorylase, EC 3.6.1.-
   Dihydroneopterin monophosphate + H2O => Dihydroneopterin + Phosphate  (cytosol)
   Genes: WP_054950297.1 or WP_054951692.1 or WP_074011051.1

66. Dihydroneopterin aldolase reversible, EC 4.1.2.25
   Dihydroneopterin <=> 6-hydroxymethyl dihydropterin + Glycolaldehyde  (cytosol)
   Genes: WP_054951166.1

67. 6-hydroxymethyl-dihydropterin pyrophosphokinase, EC 2.7.6.3
   6-hydroxymethyl dihydropterin + ATP => 6-hydroxymethyl-dihydropterin pyrophosphate + AMP + H+  (cytosol)
   Genes: WP_054951034.1

68. GTP cyclohydrolase II (25drapp), EC 3.5.4.25
   GTP + 3 H2O => 2,5-Diamino-6-(ribosylamino)-4-(3H)-pyrimidinone 5'-phosphate + Formate + 2 H+ + Diphosphate  (cytosol)
   Genes: WP_054949357.1

69. Diaminohydroxyphosphoribosylaminopryrimidine deaminase (25drapp), EC 3.5.4.26
   2,5-Diamino-6-(ribosylamino)-4-(3H)-pyrimidinone 5'-phosphate + H+ + H2O => 5-Amino-6-(5'-phosphoribosylamino)uracil + Ammonium  (cytosol)
   Genes: WP_054951493.1

70. 5-amino-6-(5-phosphoribosylamino)uracil reductase, EC 1.1.1.193
   5-Amino-6-(5'-phosphoribosylamino)uracil + H+ + NADPH => 5-Amino-6-(5'-phosphoribitylamino)uracil + NADP+  (cytosol)
   Genes: WP_054951493.1

71. Pyrimidine phosphatase, EC 3.1.3.-
   5-Amino-6-(5'-phosphoribitylamino)uracil + H2O => 4-(1-D-Ribitylamino)-5-aminouracil + Phosphate  (cytosol)

72. GTP diphosphokinase, EC 2.7.6.5
   ATP + GTP => AMP + Guanosine 3'-diphosphate 5'-triphosphate + H+  (cytosol)
   Genes: WP_054949070.1 or WP_082415868.1

73. Guanosine 3'-diphosphate 5'-triphosphate 3'-diphosphatase, EC 3.1.7.2
   Guanosine 3'-diphosphate 5'-triphosphate + H2O => GTP + Diphosphate  (cytosol)

74. Hydroxyethylthiazole kinase, EC 2.7.1.50
   4-Methyl-5-(2-hydroxyethyl)-thiazole + ATP => 4-Methyl-5-(2-phosphoethyl)-thiazole + ADP + H+  (cytosol)
   Genes: WP_054949736.1

75. Thiamine-phosphate diphosphorylase, EC 2.5.1.3
   2-Methyl-4-amino-5-hydroxymethylpyrimidine diphosphate + 4-Methyl-5-(2-phosphoethyl)-thiazole + H+ => Diphosphate + Thiamin monophosphate  (cytosol)
   Genes: WP_054949735.1 or WP_054950117.1 or WP_074011072.1

76. Thiamine-phosphate kinase, EC 2.7.4.16
   ATP + Thiamin monophosphate => ADP + Thiamine diphosphate  (cytosol)

77. Thiamin pyrophosphatase, EC 3.6.1.15
   H2O + Thiamine diphosphate => H+ + Phosphate + Thiamin monophosphate  (cytosol)
   Genes: WP_054950201.1

78. Hydroxymethylpyrimidine kinase (ATP), EC 2.7.1.49
   4-Amino-5-hydroxymethyl-2-methylpyrimidine + ATP => 4-Amino-2-methyl-5-phosphomethylpyrimidine + ADP + H+  (cytosol)
   Genes: WP_054950209.1 or WP_074011072.1

79. Phosphomethylpyrimidine kinase, EC 2.7.4.7
   4-Amino-2-methyl-5-phosphomethylpyrimidine + ATP => 2-Methyl-4-amino-5-hydroxymethylpyrimidine diphosphate + ADP  (cytosol)
   Genes: WP_054950209.1 or WP_074011072.1

80. 2-Methyl-4-amino-5-hydroxymethylpyrimidine diphosphatase
   2-Methyl-4-amino-5-hydroxymethylpyrimidine diphosphate + H2O => 4-Amino-2-methyl-5-phosphomethylpyrimidine + H+ + Phosphate  (cytosol)
   Genes: WP_054950201.1

81. Isochorismate synthase, EC 5.4.4.2
   Chorismate <=> Isochorismate  (cytosol)
   Genes: WP_082415785.1

82. Isochorismatase, EC 3.3.2.1
   H2O + Isochorismate => 2,3-Dihydro-2,3-dihydroxybenzoate + Pyruvate  (cytosol)

83. 2,3-dihydro-2,3-dihydroxybenzoate dehydrogenase, EC 1.3.1.28
   2,3-Dihydro-2,3-dihydroxybenzoate + NAD+ <=> 2,3-Dihydroxybenzoate + H+ + NADH  (cytosol)
   Genes: WP_082415738.1

84. 2,3-dihydroxybenzoate adenylate synthase, EC 2.7.7.58
   2,3-Dihydroxybenzoate + ATP + H+ => (2,3-Dihydroxybenzoyl)adenylate + Diphosphate  (cytosol)

85. Enterochelin synthase
   3 (2,3-Dihydroxybenzoyl)adenylate + 3 L-seryl-AMP => 6 AMP + Enterochelin + 6 H+  (cytosol)

86. 3-methyl-2-oxobutanoate hydroxymethyltransferase, EC 2.1.2.11
   3-Methyl-2-oxobutanoate + H2O + 5,10-Methylenetetrahydrofolate => 2-Dehydropantoate + 5,6,7,8-Tetrahydrofolate  (cytosol)
   Genes: WP_054949647.1

87. 2-dehydropantoate 2-reductase, EC 1.1.1.169
   2-Dehydropantoate + H+ + NADPH => NADP+ + (R)-Pantoate  (cytosol)
   Genes: WP_054948867.1

88. NAD diphosphatase, EC 3.6.1.9
   H2O + NAD+ => AMP + 2 H+ + NMN  (cytosol)
   Genes: WP_054950201.1 or WP_054950847.1

89. Nicotinamide-nucleotide adenylyltransferase, EC 2.7.7.18
   ATP + H+ + NMN => NAD+ + Diphosphate  (cytosol)
   Genes: WP_054949125.1

90. NAD kinase, EC 2.7.1.23
   ATP + NAD+ => ADP + H+ + NADP+  (cytosol)
   Genes: WP_054949527.1

91. NAD nucleosidase, EC 3.5.1.-
   H2O + NAD+ => ADPribose + H+ + Nicotinamide  (cytosol)

92. Nicotinamidase, EC 3.5.1.19
   H2O + Nicotinamide => Nicotinate + Ammonium  (cytosol)
   Genes: WP_054950606.1

93. NAD synthase (nh3), EC 6.3.1.5
   ATP + Deamino-NAD+ + Ammonium => AMP + H+ + NAD+ + Diphosphate  (cytosol)
   Genes: WP_054951467.1

94. (L-seryl)adenylate synthase
   ATP + H+ + L-Serine <=> Diphosphate + L-seryl-AMP  (cytosol)
   Genes: WP_054950390.1

95. O-succinylbenzoate-CoA synthase, EC 4.2.1.113
   2-Succinyl-6-hydroxy-2,4-cyclohexadiene-1-carboxylate => H2O + O-Succinylbenzoate  (cytosol)
   Genes: WP_054951617.1

96. O-succinylbenzoate-CoA ligase, EC 6.2.1.26
   ATP + CoA + O-Succinylbenzoate => AMP + Diphosphate + O-Succinylbenzoyl-CoA  (cytosol)
   Genes: WP_082416015.1

97. 1,4-dihydroxy-2-napthoyl-CoA synthase
   H+ + O-Succinylbenzoyl-CoA => 1,4-dihydroxy-2-napthoyl-CoA + H2O  (cytosol)
   Genes: WP_082415743.1

98. 1,4-dihydroxy-2-napthoyl-CoA thioesterase
   1,4-dihydroxy-2-napthoyl-CoA + H2O => CoA + 1,4-Dihydroxy-2-naphthoate + H+  (cytosol)
   Genes: WP_054948657.1

99. Naphthoate synthase, EC 4.1.3.36
   O-Succinylbenzoyl-CoA => CoA + 1,4-Dihydroxy-2-naphthoate  (cytosol)
   Genes: WP_054949258.1 or WP_082415743.1

100. 5'-deoxyadenosine nuclosidase
   5'-Deoxyadenosine + H2O => 5'-deoxyribose + Adenine  (cytosol)

101. Biotin synthase
   [2Fe-2S] iron-sulfur cluster + S-Adenosyl-L-methionine + Dethiobiotin => [2Fe-1S] desulfurated iron-sulfur cluster + Biotin + 5'-Deoxyadenosine + H+ + L-Methionine  (cytosol)

102. ISC [2Fe-2S] regeneration
   [2Fe-1S] desulfurated iron-sulfur cluster + IscS with bound sulfur + IscU scaffold protein => 4 H+ + IscS sulfur acceptor protein + IscU with bound [2Fe-2S] cluster  (cytosol)
   Genes: (WP_054949102.1 and WP_054951340.1) or (WP_054949102.1 and WP_054951390.1)

103. ISC Cysteine desulfuration
   L-Cysteine + IscS sulfur acceptor protein => L-Alanine + IscS with bound sulfur  (cytosol)
   Genes: WP_054949102.1

104. ISC [2Fe-2S] Transfer
   4 H+ + IscU with bound [2Fe-2S] cluster => [2Fe-2S] iron-sulfur cluster + IscU scaffold protein  (cytosol)
   Genes: (WP_054949102.1 and WP_054951390.1) or (WP_054951340.1 and WP_054951396.1)

105. Iron-sulfur cluster damage (peroxide, spontaneous)
   2 [4Fe-4S] iron-sulfur cluster + 2 H+ + Hydrogen peroxide => 2 [3Fe-4S] damaged iron-sulfur cluster + 2 Fe3+ + 2 H2O  (cytosol)
   Genes: none (spontaneous)

106. Iron-sulfur cluster repair
   [3Fe-4S] damaged iron-sulfur cluster + Fe2+ => [4Fe-4S] iron-sulfur cluster  (cytosol)
   Genes: WP_082415847.1

Subsystem: Cofactor and Prosthetic Group Biosynthesis